Lactobacillus paralimentarius DSM 13961 = JCM 10707 (Tjmoutinho/Lactobacillus): D-Glutamine and D-glutamate metabolism
Organism: Companilactobacillus paralimentarius
3 reactions and 3 genes.
The model file names no subsystems; reactions are grouped by the subsystem or pathway that their identifiers have in BiGG, VMH, KEGG or MetaCyc, so a group may be only a fragment of its pathway.

1. glutamate racemase (rxn00193_c), EC 5.1.1.3
   L-Glutamate ⇌ D-Glutamate  (cytosol)
   Genes: 1423765_._3_._peg_._1023 or 1423765_._3_._peg_._376

2. UDP-N-acetylmuramoyl-L-alanine:D-glutamate ligase(ADP-forming) (rxn02008_c), EC 6.3.2.9
   ATP + D-Glutamate + UDP-N-acetylmuramoyl-L-alanine → ADP + Phosphate + H+ + UDP-N-acetylmuramoyl-L-alanyl-D-glutamate  (cytosol)
   Genes: 1423765_._3_._peg_._2454

3. UDP-N-acetylmuramate:L-alanine ligase (ADP-forming) (rxn02286_c), EC 6.3.2.8
   ATP + L-Alanine + UDP-MurNAc → ADP + Phosphate + H+ + UDP-N-acetylmuramoyl-L-alanine  (cytosol)